# Cardiolipin Biosynthesis CL(18:0/18:1(11Z)/22:1(13Z)/22:1(13Z)) (SMP0081396, PW082412)

Organism: Arabidopsis thaliana
Category: Metabolite Pathway / Metabolic

## Description
Cardiolipin (CL) is an important component of the inner mitochondrial membrane, and it is essential for the optimal function of numerous enzymes that are involved in mitochondrial energy metabolism (Wikipedia). Cardiolipin biosynthesis occurs mainly in the mitochondria. All membrane-localized enzymes are coloured dark green in the image. First, dihydroxyacetone phosphate (or glycerone phosphate) from glycolysis is used by the chloroplastic enzyme glycerol-3-phosphate dehydrogenase [NAD(+)] to synthesize sn-glycerol 3-phosphate. Second, the mitochondrial enzyme glycerol-3-phosphate acyltransferase esterifies an acyl-group to the sn-1 position of sn-glycerol 3-phosphate to form 1-acyl-sn-glycerol 3-phosphate (lysophosphatidic acid or LPA). Third, the enzyme 1-acyl-sn-glycerol-3-phosphate acyltransferase converts LPA into phosphatidic acid (PA or 1,2-diacyl-sn-glycerol 3-phosphate) by esterifying an acyl-group to the sn-2 position of the glycerol backbone. PA is then transferred to the inner mitochondrial membrane to continue cardiolipin synthesis. Fourth, magnesium-dependent phosphatidate cytidylyltransferase catalyzes the conversion of PA into CDP-diacylglycerol. Fifth, CDP-diacylglycerol--glycerol-3-phosphate 3-phosphatidyltransferase synthesizes phosphatidylglycerophosphate (PGP). Sixth, phosphatidylglycerophosphatase and protein-tyrosine phosphatase dephosphorylates PGP to form phosphatidylglycerol (PG). Last, cardiolipin synthase catalyzes the synthesis of cardiolipin by transferring a phosphatidyl group from a second CDP-diacylglycerol to PG. It requires a divalent metal cation cofactor.

## Reactions
1. NADH + Dihydroxyacetone phosphate + Hydrogen Ion => NAD + Glycerol 3-phosphate; enzyme: Glycerol-3-phosphate dehydrogenase [NAD(+)], chloroplastic (DHAPRD)
2. Stearoyl-CoA + Glycerol 3-phosphate => Coenzyme A + LPA(18:0/0:0); enzyme: glycerol-3-phosphate acyltransferase 1 (GPAT1)
3. LPA(18:0/0:0) + cis-Vaccenoyl-CoA => Coenzyme A + PA(18:0/18:1(11Z)); enzyme: 1-acyl-sn-glycerol-3-phosphate acyltransferase 3 (LPAT3)
4. Transport: PA(18:0/18:1(11Z)) [Mitochondrial Outer Membrane] => PA(18:0/18:1(11Z)) [Mitochondrial Inner Membrane]
5. Cytidine triphosphate + PA(18:0/18:1(11Z)) => CDP-DG(18:0/18:1(11Z)) + Pyrophosphate; enzyme: Phosphatidate cytidylyltransferase 1 (CDS1); EC 2.7.7.41
6. CDP-DG(18:0/18:1(11Z)) + Glycerol 3-phosphate => Cytidine monophosphate + PGP(18:0/18:1(11Z)); enzyme: CDP-diacylglycerol--glycerol-3-phosphate 3-phosphatidyltransferase 1, chloroplastic (PGP1); EC 2.7.8.5
7. Water + PGP(18:0/18:1(11Z)) => PG(18:0/18:1(11Z)) + Phosphate; enzyme: Putative dual specificity protein phosphatase DSP8 (AT2G35680)
8. PG(18:0/18:1(11Z)) + CDP-DG(22:1(13Z)/22:1(13Z)) => Cytidine monophosphate + CL(18:0/18:1(11Z)/22:1(13Z)/22:1(13Z)); enzyme: Cardiolipin synthase (CMP-forming), mitochondrial (CLS)

## Linked pathways
Glycolysis via Dihydroxyacetone phosphate

## Proteins
Cardiolipin synthase (CMP-forming), mitochondrial (CLS, Q93YW7); Phosphatidate cytidylyltransferase 1 (CDS1, O04928); 1-acyl-sn-glycerol-3-phosphate acyltransferase 3 (LPAT3, Q9SYC8); Putative dual specificity protein phosphatase DSP8 (AT2G35680, Q9ZQP1); glycerol-3-phosphate acyltransferase 1 (GPAT1, Q9SHJ5); CDP-diacylglycerol--glycerol-3-phosphate 3-phosphatidyltransferase 1, chloroplastic (PGP1, O80952); Glycerol-3-phosphate dehydrogenase [NAD(+)] 1, chloroplastic (DHAPRD, Q9SCX9)

## Metabolites
CDP-DG(18:0/18:1(11Z)); CDP-DG(22:1(13Z)/22:1(13Z)); CL(18:0/18:1(11Z)/22:1(13Z)/22:1(13Z)); Coenzyme A; Cytidine monophosphate; Cytidine triphosphate; Dihydroxyacetone phosphate; Glycerol 3-phosphate; Hydrogen Ion; LPA(18:0/0:0); NAD; NADH; PA(18:0/18:1(11Z)); PG(18:0/18:1(11Z)); PGP(18:0/18:1(11Z)); Phosphate; Pyrophosphate; Stearoyl-CoA; Water; cis-Vaccenoyl-CoA

## References
PMID 22409430, PMID 22303259, PMID 9628582, PMID 27862469, PMID 14593172, PMID 12897259, PMID 11130712, PMID 14993207, PMID 9085581, PMID 12068104, PMID 10617197